Glycine, serine and threonine metabolism in Megasphaera massiliensis (metagenomic species pangenome msp_0245)
Subsystem of Gut microbiome atlas model msp_0245, a genome-scale metabolic model of Megasphaera massiliensis (metagenomic species pangenome msp_0245). It holds 20 reactions.
The model file names no subsystems; reactions are grouped by the subsystem or pathway that their identifiers have in BiGG, VMH, KEGG or MetaCyc, so a group may be only a fragment of its pathway.

1. L-serine ammonia-lyase (rxn00165), EC 4.2.1.13, 4.3.1.15, 4.3.1.17, 4.3.1.19
   L-Serine -> NH3 + Pyruvate  (cytosol)

2. ATP:L-aspartate 4-phosphotransferase (rxn00337), EC 2.7.2.4
   ATP + L-Aspartate + H+ <-> ADP + 4-Phospho-L-aspartate  (cytosol)

3. L-Aspartate-4-semialdehyde:NADP+ oxidoreductase (phosphorylating) (rxn01643), EC 1.2.1.11
   NADP + Phosphate + L-Aspartate4-semialdehyde <-> NADPH + 4-Phospho-L-aspartate  (cytosol)

4. Sarcosine:oxygen oxidoreductase (demethylating) (rxn00433), EC 1.5.3.1
   H2O + O2 + Sarcosine -> H2O2 + Glycine + Formaldehyde  (cytosol)

5. L-Threonine acetaldehyde-lyase (rxn00541), EC 4.1.2.5
   Glycine + Acetaldehyde -> L-Threonine  (cytosol)

6. L-threonine ammonia-lyase (rxn00737), EC 4.3.1.19
   L-Threonine -> NH3 + 2-Oxobutyrate  (cytosol)

7. L-Cystathionine Lysteine-lyase (deaminating) (rxn00742), EC 4.4.1.1
   H2O + Cystathionine <-> NH3 + L-Cysteine + 2-Oxobutyrate  (cytosol)

8. D-Glycerate:NADP+ 2-oxidoreductase (rxn01011), EC 1.1.1.26, 1.1.1.29, 1.1.1.81
   NADH + H+ + Hydroxypyruvate -> NAD + Glycerate  (cytosol)

9. D-Glycerate:NADP+ 2-oxidoreductase (rxn01013), EC 1.1.1.79, 1.1.1.81
   NADPH + H+ + Hydroxypyruvate -> NADP + Glycerate  (cytosol)

10. ATP:L-homoserine O-phosphotransferase (rxn01300), EC 2.7.1.39
   ATP + L-Homoserine -> ADP + O-Phospho-L-homoserine  (cytosol)

11. O-Phospho-L-homoserine phospho-lyase (adding water) (rxn01069), EC 4.2.3.1, 4.2.99.2
   H2O + O-Phospho-L-homoserine -> Phosphate + H+ + L-Threonine  (cytosol)

12. p-cumic alcohol:NAD+ oxidoreductase (rxn01867), EC 1.2.1.8
   H2O + NAD + Betaine aldehyde -> NADH + 2 H+ + BET  (cytosol)

13. p-Cumic alcohol:NADP+ oxidoreductase (rxn01868), EC 1.2.1.8
   H2O + NADP + Betaine aldehyde -> NADPH + 2 H+ + BET  (cytosol)

14. L-Serine hydro-lyase (adding indoleglycerol-phosphate) (rxn01964), EC 4.2.1.20
   L-Serine + Indoleglycerol phosphate -> H2O + L-Tryptophan + Glyceraldehyde3-phosphate  (cytosol)

15. L-Allothreonine acetaldehyde-lyase (rxn04142), EC 4.1.2.5
   L-Allothreonine -> Glycine + Acetaldehyde  (cytosol)

16. CDPdiacylglycerol:L-serine 3-O-phosphatidyltransferase (rxn06044), EC 2.7.8.8
   L-Serine + CDP-diacylglycerol -> CMP + H+ + ps_BS  (cytosol)

17. dihydrolipoylprotein:NAD+ oxidoreductase (rxn06493), EC 1.8.1.4
   NAD + Dihydrolipolprotein <-> NADH + H+ + Lipoylprotein  (cytosol)

18. 3-Phospho-D-glycerate:NAD+ 2-oxidoreductase (rxn01101), EC 1.1.1.95
   NADH + H+ + 3-Phosphonooxypyruvate -> NAD + 3-Phosphoglycerate  (cytosol)

19. 3-Phosphoserine:2-oxoglutarate aminotransferase (rxn02914), EC 2.6.1.52
   2-Oxoglutarate + phosphoserine <-> L-Glutamate + 3-Phosphonooxypyruvate  (cytosol)

20. L-2,4-diaminobutyrate:2-oxoglutarate 4-aminotransferase (rxn04786), EC 2.6.1.76
   L-Glutamate + L-Aspartate4-semialdehyde <-> 2-Oxoglutarate + L-2,4-Diaminobutyrate  (cytosol)